Mada85 (Talon-Jost/SynCom): reductive acetyl coenzyme A pathway I (homoacetogenic bacteria)
Organism: an organism or community that the file does not name
4 reactions and 3 genes.

1. Formate:NADP+ oxidoreductase (rxn00103_c0), EC 1.17.1.10
   NADP + Formate → CO2 + NADPH  (cytosol)
   Genes: gnl_DSMZ_unitig_0_quiver_consensus_2229680_2231836
   KEGG R00134; MetaNetX MNXR106403

2. Formate:tetrahydrofolate ligase (ADP-forming) (rxn00690_c0), EC 6.3.4.3
   ATP + Formate + Tetrahydrofolate → Phosphate + ADP + 10-Formyltetrahydrofolate  (cytosol)
   KEGG R00943; MetaNetX MNXR99672

3. 5,10-Methenyltetrahydrofolate 5-hydrolase(decyclizing) (rxn01211_c0), EC 3.5.4.9
   H2O + 5-10-Methenyltetrahydrofolate ⇌ H+ + 10-Formyltetrahydrofolate  (cytosol)
   Genes: gnl_DSMZ_unitig_0_quiver_consensus_2479884_2479054
   KEGG R01655; MetaNetX MNXR101748

4. 5,10-methylenetetrahydrofolate:NADP+ oxidoreductase (rxn00907_c0), EC 1.5.1.5
   NADP + 5-10-Methylenetetrahydrofolate ⇌ NADPH + 5-10-Methenyltetrahydrofolate  (cytosol)
   Genes: gnl_DSMZ_unitig_0_quiver_consensus_2479890_2479057
   KEGG R01220; MetaNetX MNXR101749

Genes: gnl_DSMZ_unitig_0_quiver_consensus_2229680_2231836, gnl_DSMZ_unitig_0_quiver_consensus_2479890_2479057, gnl_DSMZ_unitig_0_quiver_consensus_2479884_2479054